Lactobacillus rhamnosus strain Lrh46 (Tjmoutinho/Lactobacillus): D-Glutamine and D-glutamate metabolism
Organism: Lacticaseibacillus rhamnosus
3 reactions and 3 genes.
The model file names no subsystems; reactions are grouped by the subsystem or pathway that their identifiers have in BiGG, VMH, KEGG or MetaCyc, so a group may be only a fragment of its pathway.

1. glutamate racemase, EC 5.1.1.3
   L-Glutamate ⇌ D-Glutamate  (cytosol)
   Genes: 47715_._281_._peg_._2483 or 47715_._281_._peg_._379

2. UDP-N-acetylmuramoyl-L-alanine:D-glutamate ligase(ADP-forming), EC 6.3.2.9
   ATP + D-Glutamate + UDP-N-acetylmuramoyl-L-alanine → ADP + Phosphate + H+ + UDP-N-acetylmuramoyl-L-alanyl-D-glutamate  (cytosol)
   Genes: 47715_._281_._peg_._1211

3. UDP-N-acetylmuramate:L-alanine ligase (ADP-forming), EC 6.3.2.8
   ATP + L-Alanine + UDP-MurNAc → ADP + Phosphate + H+ + UDP-N-acetylmuramoyl-L-alanine  (cytosol)